iCHO_K1_used (KontoravdiLab/Bilevel-strain-design): TRYPTOPHAN METABOLISM
Organism: an organism or community that the file does not name
8 reactions and 19 genes.

reaction | equation | compartment | EC | gene rule | PMID
RE1711 | NAD(1-) + 5-hydroxytryptophol <=> proton + NADH(2-) + (5-hydroxyindol-3-yl)acetaldehyde | cytosol | 1.1.1.1 | (100767633) or (100773005 or 100756617) | -
5-Hydroxyindoleacetaldehyde:oxygen oxidoreductase | O2 + H2O + (5-hydroxyindol-3-yl)acetaldehyde => Hydrogen peroxide + proton + (5-hydroxyindol-3-yl)acetate | cytosol | 1.2.3.1 | (100759157) or (100760212) or (100765484) or (100765774) or (100760504) | -
5-Hydroxyindoleacetaldehyde:NAD+ oxidoreductase Tryptophan metabolism EC:1.2.1.3 | NAD(1-) + H2O + (5-hydroxyindol-3-yl)acetaldehyde <=> 2 proton + NADH(2-) + (5-hydroxyindol-3-yl)acetate | cytosol | 1.2.1.3 | (100756509) or (100757658) or (100765516) | -
RE1711 | NADP(-3) + 5-hydroxytryptophol <=> proton + NADPH(-4) + (5-hydroxyindol-3-yl)acetaldehyde | cytosol | - | - | -
acetyl-CoA C-acetyltransferase | 2 Acetyl-CoA <=> Coenzyme A + Acetoacetyl-CoA | cytosol | 2.3.1.9 | 100760000 | -
acetyl-CoA C-acetyltransferase, mitochondrial | 2 Acetyl-CoA <=> Coenzyme A + Acetoacetyl-CoA | mitochondrion | - | (100757947 and 100758239) or (100770936) | -
3-hydroxyacyl-CoA dehydrogenase (acetoacetyl-CoA) (mitochondria) | proton + NADH(2-) + Acetoacetyl-CoA <=> NAD(1-) + (S)-3-hydroxybutanoyl-CoA(4-) | mitochondrion | 1.1.1.35 | (100757689) or (100761491) or (100757947 and 100758239) | -
3-hydroxyacyl-CoA dehydratase (3-hydroxybutanoyl-CoA) (mitochondria) | (S)-3-hydroxybutanoyl-CoA(4-) <=> H2O + Crotonoyl-CoA(4-); (E)-but-2-enoyl-CoA | mitochondrion | 4.2.1.150, 4.2.1.17, 4.2.1.55 | (100774025) or (100757947 and 100758239) or (100754654) | -